Chloroalkane and chloroalkene degradation - Escherichia coli ATCC 8739
KEGG pathway ecl00625
Organism: Escherichia coli ATCC 8739 (Prokaryotes > Bacteria > Enterobacteria > Escherichia)
The steps and any description are KEGG's general ones. This genome's genes are matched to them by orthology.
Class: Metabolism > Xenobiotics biodegradation and metabolism

## Reactions
- trans-3-Chloro-2-propene-1-ol => trans-3-Chloroallyl aldehyde. trans-3-Chloro-2-propene-1-ol + NAD+ <=> trans-3-Chloroallyl aldehyde + NADH + H+ (R05233, EC 1.1.1.1). Catalysed by S-(hydroxymethyl)glutathione dehydrogenase / alcohol dehydrogenase: EcolC_3269; acetaldehyde dehydrogenase / alcohol dehydrogenase: EcolC_2387; alcohol dehydrogenase, propanol-preferring: EcolC_2179; alcohol dehydrogenase: EcolC_0124.
- cis-3-Chloro-2-propene-1-ol => cis-3-Chloroallyl aldehyde. cis-3-Chloro-2-propene-1-ol + NAD+ <=> cis-3-Chloroallyl aldehyde + NADH + H+ (R05234, EC 1.1.1.1). Catalysed by S-(hydroxymethyl)glutathione dehydrogenase / alcohol dehydrogenase: EcolC_3269; acetaldehyde dehydrogenase / alcohol dehydrogenase: EcolC_2387; alcohol dehydrogenase, propanol-preferring: EcolC_2179; alcohol dehydrogenase: EcolC_0124.
